Path2Models BMID000000141372: Porphyrin and chlorophyll metabolism
Organism: Actinobacillus pleuropneumoniae serotype 5b (strain L20)
15 reactions and 25 genes.
The model assigns no subsystems; reactions are grouped by the KEGG pathway of their KEGG reaction, so a group may be only a fragment of its pathway. Arrows are two-way because the pipeline did not curate directions.

reaction | equation | compartment | EC | gene rule | PMID
protoheme ferro-lyase (protoporphyrin-forming) | 2 H(+) + heme b <=> Fe(2+) + Protoporphyrin | intracellular | 4.99.1.1 | APL_1937 or MetaCyc_GHV7_2002_MONOMER | -
Fe(II):oxygen oxidoreductase | 4 H(+) + 4 Fe(2+) + dioxygen <=> 4 Fe(3+) + 2 H2O | intracellular | 1.16.3.1 | APL_1069 or APL_1070 | -
protoporphyrinogen IX:menaquinone oxidoreductase | Protoporphyrin + 3 Menaquinol <=> protoporphyrinogen(2-) + 3 Menaquinone | intracellular | 1.3.5.3 | APL_1591 | -
coproporphyrinogen-III:S-adenosyl-L-methionine oxidoreductase(decarboxylating) | 2 CO(2) + 2 5'-deoxyadenosine + protoporphyrinogen(2-) + 2 L-methionine zwitterion <=> 2 S-adenosyl-L-methionine + coproporphyrinogen III(4-) | intracellular | 1.3.99.22 | APL_0847 or APL_0963 or APL_1523 or MetaCyc_GHV7_860_MONOMER or MetaCyc_GHV7_977_MONOMER or MetaCyc_GHV7_1563_MONOMER | -
S-adenosyl-L-methionine:uroporphyrin-III C-methyltransferase | H(+) + 2 S-adenosyl-L-homocysteine + dihydrosirohydrochlorin <=> 2 S-adenosyl-L-methionine + uroporphyrinogen III(8-) | intracellular | 2.1.1.107 | APL_1008 | -
Uroporphyrinogen-III carboxy-lyase | 4 H(+) + uroporphyrinogen III(8-) <=> 4 CO(2) + coproporphyrinogen III(4-) | intracellular | 4.1.1.37 | APL_0112 or MetaCyc_GHV7_117_MONOMER | -
Uroporphyrinogen I carboxy-lyase | 4 H(+) + uroporphyrinogen I <=> 4 CO(2) + coproporphyrinogen I | intracellular | 4.1.1.37 | APL_0112 or MetaCyc_GHV7_117_MONOMER | -
Coproporphyrinogen:oxygen oxidoreductase(decarboxylating) | 2 H(+) + dioxygen + coproporphyrinogen III(4-) <=> 2 CO(2) + 2 H2O + protoporphyrinogen(2-) | intracellular | 1.3.3.3 | APL_0847 or APL_0963 or APL_1523 | -
protoporphyrinogen-IX:oxygen oxidoreductase | 3 hydrogen peroxide + Protoporphyrin <=> protoporphyrinogen(2-) + 3 dioxygen | intracellular | 1.3.3.4 | APL_1591 or MetaCyc_GHV7_1642_MONOMER | -
Hydroxymethylbilane hydro-lyase(cyclizing) | H2O + uroporphyrinogen III(8-) <=> preuroporphyrinogen(8-) | intracellular | 4.2.1.75 | APL_1009 | -
porphobilinogen:(4-[2-carboxyethyl]-3-[carboxymethyl]pyrrol-2-yl)methyltransferase (hydrolysing) | H2O + 4 porphobilinogen(1-) <=> 4 NH4(+) + preuroporphyrinogen(8-) | intracellular | 2.5.1.61, 4.2.1.24, 4.3.1.8 | APL_1010 | -
5-aminolevulinate hydro-lyase (adding 5-aminolevulinate and cyclizing; porphobilinogen-forming) | H(+) + 2 H2O + porphobilinogen(1-) <=> 2 5-aminolevulinate | intracellular | 4.2.1.24 | APL_1988 or MetaCyc_GHV7_2052_MONOMER | -
(S)-4-Amino-5-oxopentanoate 4,5-aminomutase | 5-aminolevulinate <=> (S)-4-amino-5-oxopentanoic acid zwitterion | intracellular | 5.4.3.8 | APL_1555 or MetaCyc_GHV7_1605_MONOMER | -
L-glutamate-semialdehyde: NADP+ oxidoreductase(L-glutamyl-tRNA(Glu)-forming) | H(+) + NADPH + L-glutamyl-tRNA(Glu) <=> (S)-4-amino-5-oxopentanoic acid zwitterion + NADP(+) + tRNA(Glu) | intracellular | 1.2.1.70 | APL_0404 or MetaCyc_GHV7_413_MONOMER | -
L-glutamate:tRNA(Glu) ligase (AMP-forming) | ATP + L-glutamate + tRNA(Glu) <=> diphosphate(3-) + AMP + L-glutamyl-tRNA(Glu) | intracellular | 6.1.1.17, 6.1.1.24 | APL_1275 or MetaCyc_GHV7_1294_MONOMER | -